N_pharaonis (ankueken/network_reduction_by_balanced_complexes): Pyrimidine metabolism
Organism: an organism or community that the file does not name
46 reactions.
The model file names no subsystems; reactions are grouped by the subsystem or pathway that their identifiers have in BiGG, VMH, KEGG or MetaCyc, so a group may be only a fragment of its pathway.

1. Cytidine-5'-monophosphate phosphohydrolase
   H2O + CMP → Phosphate + Cytidine  (intracellular)

2. Cytidine aminohydrolase
   H2O + Cytidine → NH3 + Uridine  (intracellular)

3. Uridine:orthophosphate ribosyltransferase
   Phosphate + Uridine → Uracil + Ribose 1-phosphate  (intracellular)

4. Uridine:orthophosphate ribosyltransferase
   Uracil + Ribose 1-phosphate → Phosphate + Uridine  (intracellular)

5. ATP:CMP phosphotransferase
   ATP + CMP → CDP + ADP  (intracellular)

6. ATP:nucleoside-diphosphate phosphatransferase
   CDP + ATP → ADP + CTP  (intracellular)

7. CTP aminohydrolase
   H2O + CTP → NH3 + UTP  (intracellular)

8. UTP:ammonia ligase(ADP-forming)
   NH3 + ATP + UTP → ADP + Phosphate + H+ + CTP  (intracellular)

9. ATP:nucleoside-diphosphate phosphatransferase
   ADP + CTP → CDP + ATP  (intracellular)

10. 2'-Deoxycytidine diphosphate:oxidized-thioredoxin 2'-oxidoreductase
   CDP + trdrd → H2O + trdox + dCDP  (intracellular)

11. TRDR
   NADPH + trdox + H+ → NADP + trdrd  (intracellular)

12. 2'-Deoxyuridine 5'-diphosphate:oxidized-thioredoxin
   UDP + trdrd → H2O + trdox + dUDP  (intracellular)

13. ATP:nucleoside-diphosphate phosphatransferase
   ATP + dUDP → ADP + dUTP  (intracellular)

14. ATP:nucleoside-diphosphate phosphatransferase
   ADP + dUTP → ATP + dUDP  (intracellular)

15. ATP:dTMP phosphotransferase
   ADP + dUDP → ATP + dUMP  (intracellular)

16. 5,10-Methylenetetrahydrofolate:dUMP C-methyltransferase
   dUMP + 5-10-Methylenetetrahydrofolate → Dihydrofolate + dTMP  (intracellular)

17. ATP:dTMP phosphotransferase
   ATP + dTMP → ADP + dTDP  (intracellular)

18. ATP:nucleoside-diphosphate phosphatransferase
   ATP + dTDP → ADP + TTP  (intracellular)

19. ATP:nucleoside-diphosphate phosphatransferase
   ADP + TTP → ATP + dTDP  (intracellular)

20. ATP:dTMP phosphotransferase
   ADP + dTDP → ATP + dTMP  (intracellular)

21. Thymidylate 5'-phosphohydrolase
   H2O + dTMP → Thymidine + Phosphate  (intracellular)

22. Thymidine:orthophosphate deoxyribosyltransferase
   Thymidine + Phosphate → deoxyribose-1-phosphate + Thymine  (intracellular)

23. ATP:dTMP phosphotransferase
   ATP + dUMP → ADP + dUDP  (intracellular)

24. ATP:nucleoside-diphosphate phosphatransferase
   ATP + dCDP → ADP + dCTP  (intracellular)

25. dCTP aminohydrolase
   H2O + dCTP → NH3 + dUTP  (intracellular)

26. ATP:nucleoside-diphosphate phosphatransferase
   ADP + dCTP → ATP + dCDP  (intracellular)

27. ATP:CMP phosphotransferase
   ADP + dCDP → dCMP + ATP  (intracellular)

28. ATP:CMP phosphotransferase
   dCMP + ATP → ADP + dCDP  (intracellular)

29. 2'-Deoxycytidine 5'-monophosphate phosphohydrolase
   dCMP + H2O → Phosphate + Deoxycytidine  (intracellular)

30. Deoxycytidine aminohydrolase
   H2O + Deoxycytidine → Deoxyuridine + NH3  (intracellular)

31. ATP:CMP phosphotransferase
   CDP + ADP → ATP + CMP  (intracellular)

32. UTP:ammonia ligase(ADP-forming)
   H2O + ATP + L-Glutamine + UTP → ADP + Phosphate + L-Glutamate + 2 H+ + CTP  (intracellular)

33. ATP:nucleoside-diphosphate phosphatransferase
   ADP + UTP → UDP + ATP  (intracellular)

34. ATP:nucleoside-diphosphate phosphatransferase
   UDP + ATP → ADP + UTP  (intracellular)

35. Carbamoyl-phosphate:L-aspartate carbamoyltransferase
   L-Aspartate + Carbamoylphosphate → Phosphate + N-Carbamoyl-L-aspartate + H+  (intracellular)

36. (S)-Dihydroorotate amidohydrolase
   N-Carbamoyl-L-aspartate → H2O + S-Dihydroorotate  (intracellular)

37. (S)-Dihydroorotate:oxygen oxidoreductase
   O2 + S-Dihydroorotate + H+ → H2O2 + Orotate  (intracellular)

38. Orotidine-5'-phosphate:pyrophosphate phosphoribosyltransferase
   PRPP + Orotate → PPi + Orotidylic acid + H+  (intracellular)

39. Orotidine-5'-phosphate:pyrophosphate phosphoribosyltransferase
   PPi + Orotidylic acid + H+ → PRPP + Orotate  (intracellular)

40. (S)-Dihydroorotate:oxygen oxidoreductase
   H2O2 + Orotate → O2 + S-Dihydroorotate + H+  (intracellular)

41. (S)-Dihydroorotate amidohydrolase
   H2O + S-Dihydroorotate → N-Carbamoyl-L-aspartate  (intracellular)

42. Orotidine-5'-phosphate carboxy-lyase
   Orotidylic acid + H+ → UMP + CO2  (intracellular)

43. ATP:nucleoside-phosphate phosphotransferase
   UMP + ATP → UDP + ADP  (intracellular)

44. UMP:pyrophosphate phosphoribosyltransferase
   UMP + PPi + H+ → PRPP + Uracil  (intracellular)

45. Uridine 5'-monophosphate phosphohydrolase
   UMP + H2O → Phosphate + Uridine  (intracellular)

46. ATP:nucleoside-phosphate phosphotransferase
   UDP + ADP → UMP + ATP  (intracellular)